Vitamin B6 metabolism in Zymomonas mobilis
Subsystem of Zymomonas_mobilis_subsp__mobilis_ATCC_10988_SEED_model (sandialabs/RetSynth), a genome-scale metabolic model of Zymomonas mobilis. It holds 9 reactions and 6 genes.
The model file names no subsystems; reactions are grouped by the subsystem or pathway that their identifiers have in BiGG, VMH, KEGG or MetaCyc, so a group may be only a fragment of its pathway.

1. O-Phospho-4-hydroxy-L-threonine phospho-lyase (adding water), EC 4.2.3.1
   H2O + 4-(Phosphonooxy)-threonine => 4-Hydroxy-L-threonine + H+ + Phosphate  (cytosol_0)
   Genes: kb|g.2283.peg.434

2. Pyridoxamine-5'-phosphate:oxygen oxidoreductase (deaminating), EC 1.4.3.5
   H2O + Pyridoxamine phosphate + O2 => Pyridoxal phosphate + NH3 + H2O2  (cytosol_0)
   Genes: kb|g.2283.peg.173

3. D-erythrose 4-phosphate:NAD+ oxidoreductase, EC 1.2.1.72
   D-Erythrose4-phosphate + H2O + NAD => 2 H+ + NADH + 4-Phosphoerythronate  (cytosol_0)
   Genes: kb|g.2283.peg.1375

4. 4-phospho-D-erythronate:NAD+ 2-oxidoreductase, EC 1.1.1.290
   NAD + 4-Phosphoerythronate => H+ + 2-Oxo-3-hydroxy-4-phosphobutanoate + NADH  (cytosol_0)
   Genes: unknown gene

5. O-Phospho-4-hydroxy-L-threonine:2-oxoglutarate aminotransferase, EC 2.6.1.52
   4-(Phosphonooxy)-threonine + 2-Oxoglutarate <=> 2-Oxo-3-hydroxy-4-phosphobutanoate + L-Glutamate  (cytosol_0)
   Genes: kb|g.2283.peg.365

6. NAD-dependent threonine 4-phosphate dehydrogenase, EC 1.1.1.262
   NAD + 4-(Phosphonooxy)-threonine <=> H+ + 2-Amino-3-oxo-4-phosphonooxybutyrate + NADH  (cytosol_0)
   Genes: kb|g.2283.peg.1298

7. rxn05116
   H+ + 2-Amino-3-oxo-4-phosphonooxybutyrate => CO2 + 3-Amino-2-oxopropyl phosphate  (cytosol_0)
   Genes: unknown gene

8. pyridoxine 5'-phosphate synthase, EC 2.6.99.2
   1-deoxy-D-xylulose5-phosphate + 3-Amino-2-oxopropyl phosphate => 2 H+ + 2 H2O + Phosphate + Pyridoxine phosphate  (cytosol_0)
   Genes: kb|g.2283.peg.563

9. Pyridoxine 5-phosphate:oxygen oxidoreductase (deaminating), EC 1.4.3.5
   O2 + Pyridoxine phosphate => Pyridoxal phosphate + H2O2  (cytosol_0)
   Genes: kb|g.2283.peg.173